Cofactor and Prosthetic Group Metabolism in an organism or community that the file does not name
Subsystem of CC4414_CarveMe_Model (pramotec/GSMN_chlamy), a genome-scale metabolic model of an organism or community that the file does not name. It holds 15 reactions and 16 genes.
The model file names no subsystems; reactions are grouped by the subsystem or pathway that their identifiers have in BiGG, VMH, KEGG or MetaCyc, so a group may be only a fragment of its pathway.

- 4-(cytidine 5'-diphospho)-2-C-methyl-D-erythritol + ATP => 2-phospho-4-(cytidine 5'-diphospho)-2-C-methyl-D-erythritol + ADP + H+ in the cytosol. 4-(cytidine 5'-diphospho)-2-C-methyl-D-erythritol kinase, encoded by g1510_t1.
- ATP + Dephospho-CoA => ADP + CoA + H+ in the cytosol. Dephospho-CoA kinase, encoded by g877_t1.
- ATP + GTP => AMP + Guanosine 3'-diphosphate 5'-triphosphate + H+ in the cytosol. ATP:GTP 3'-diphosphotransferase (EC 2.7.6.5), encoded by g4282_t1 or g6965_t1.
- H2O + NMN => Phosphate + N Ribosylnicotinamide in the cytosol. Nicotinamide ribonucleotide phosphohydrolase, encoded by g13392_t1.
- Phosphate + N Ribosylnicotinamide <=> Nicotinamide + Alpha-D-Ribose 1-phosphate + H+ in the cytosol. Purine-nucleoside phosphorylase, encoded by g11167_t1.
- Nicotinate D-ribonucleoside + Phosphate <=> Nicotinate + Alpha-D-Ribose 1-phosphate + H+ in the cytosol. Nucleotide phosphatase, encoded by g11167_t1.
- 4-(1-D-Ribitylamino)-5-aminouracil + 3,4-dihydroxy-2-butanone 4-phosphate => 6,7-Dimethyl-8-(1-D-ribityl)lumazine + 2 H2O + Phosphate in the cytosol. Riboflavin synthase, encoded by g150_t1.
- Fe2+ + Staphyloferrin A <=> Iron bound extracellular staphyloferrin A in the extracellular space. Staphyloferrin A Mediated Iron Acquisition, encoded by g14795_t1.
- Fe2+ + Staphyloferrin B <=> Iron bound extracellular staphyloferrin B in the extracellular space. Staphyloferrin B Mediated Iron Acquisition, encoded by g14795_t1.
- Hydrogen peroxide + Reduced thioredoxin => 2 H2O + Oxidized thioredoxin in the cytosol. Hydrogen peroxide reductase (thioredoxin) (EC 1.11.1.15, 1.11.1.16), encoded by g15317_t1 or g16137_t1 or g3310_t1 or g3880_t1 or g4579_t1 or (g16137_t1 and g4579_t1) or (g3310_t1 and g4579_t1) or (g4579_t1 and g716_t1).
- GcvH N6-(lipoyl)lysine + Glycine + H+ => CO2 + S-Aminomethyldihydrolipoylprotein (gcvH) in the cytosol. Glycine-cleavage complex, encoded by g5458_t1.
- S-Aminomethyldihydrolipoylprotein (gcvH) + 5,6,7,8-Tetrahydrofolate => Dihydrolipolprotein (gcvH) + 5,10-Methylenetetrahydrofolate + Ammonium in the cytosol. Glycine cleavage complex, encoded by g5458_t1.
- Dihydrolipolprotein (gcvH) + NAD+ <=> GcvH N6-(lipoyl)lysine + H+ + NADH in the cytosol. Glycine-cleavage complex, encoded by g5458_t1.
- N-Lipoyl gcvh-L protein + NAD+ => N-Lipoyl ADP-ribose gcvh-L protein + Nicotinamide in the cytosol. GcvH-L complex ADP ribosylation, no gene assigned.
- N-Lipoyl ADP-ribose gcvh-L protein + H2O => ADPribose + N-Lipoyl gcvh-L protein + H+ in the cytosol. GcvH-L complex reverse ADP ribosylation, encoded by g4709_t1.

Genes: g1510_t1, g877_t1, g5458_t1, g4709_t1, g4282_t1, g6965_t1, g13392_t1, g11167_t1, g150_t1, g14795_t1, g15317_t1, g16137_t1, g3310_t1, g3880_t1, g4579_t1, g716_t1